Cardiolipin Biosynthesis CL(22:5(7Z,10Z,13Z,16Z,19Z)/20:5(5Z,8Z,11Z,14Z,17Z)/20:2(11Z,14Z)/22:6(4Z,7Z,10Z,13Z,16Z,19Z)) (SMP0338462)

Organism: Mus musculus
Category: Metabolite Pathway / Metabolic

Summary
Cardiolipin (CL) is an important component of the inner mitochondrial membrane where it constitutes about 20% of the total lipid composition. It is essential for the optimal function of numerous enzymes that are involved in mitochondrial energy metabolism (Wikipedia). Cardiolipin biosynthesis occurs mainly in the mitochondria, but there also exists an alternative synthesis route for CDP-diacylglycerol that takes place in the endoplasmic reticulum. This second route may supplement this pathway. All membrane-localized enzymes are coloured dark green in the image. First, dihydroxyacetone phosphate (or glycerone phosphate) from glycolysis is used by the cytosolic enzyme glycerol-3-phosphate dehydrogenase [NAD(+)] to synthesize sn-glycerol 3-phosphate. Second, the mitochondrial outer membrane enzyme glycerol-3-phosphate acyltransferase esterifies an acyl-group to the sn-1 position of sn-glycerol 3-phosphate to form 1-acyl-sn-glycerol 3-phosphate (lysophosphatidic acid or LPA). Third, the enzyme 1-acyl-sn-glycerol-3-phosphate acyltransferase converts LPA into phosphatidic acid (PA or 1,2-diacyl-sn-glycerol 3-phosphate) by esterifying an acyl-group to the sn-2 position of the glycerol backbone. PA is then transferred to the inner mitochondrial membrane to continue cardiolipin synthesis. Fourth, magnesium-dependent phosphatidate cytidylyltransferase catalyzes the conversion of PA into CDP-diacylglycerol. Fifth, CDP-diacylglycerol--glycerol-3-phosphate 3-phosphatidyltransferase synthesizes phosphatidylglycerophosphate (PGP). Sixth, phosphatidylglycerophosphatase and protein-tyrosine phosphatase dephosphorylates PGP to form phosphatidylglycerol (PG). Last, cardiolipin synthase catalyzes the synthesis of cardiolipin by transferring a phosphatidyl group from a second CDP-diacylglycerol to PG. It requires a divalent metal cation cofactor.

References
PMID 3027100, PMID 3755721, PMID 3015943, PMID 1721057, PMID 16682971, PMID 16141072